iAB965_mfa_version (AJBones/PhD-Models): Biotin metabolism
Organism: an organism or community that the file does not name
3 reactions and 4 genes.

1. 7,8-diaminonanoate transaminase (AMAOT)
   8-Amino-7-oxononanoate + S-Adenosyl-L-methionine → S-Adenosyl-4-methylthio-2-oxobutanoate + 7,8-Diaminononanoate  (cytoplasm)
   Genes: gp_Cbei___FOUR____THREE____FOUR____SEVEN__

2. Dethiobiotin:sulfur sulfurtransferase (BTS4), EC 2.8.1.6
   S-Adenosyl-L-methionine + Dethiobiotin + Sulfur → Biotin + 5-Deoxyadenosine + H+ + L-Methionine  (cytoplasm)
   Genes: gp_Cbei___ZERO____THREE____ZERO____ONE__ or gp_Cbei___ONE____NINE____ONE____FOUR__

3. Biotin:CoA ligase (AMP-forming); (BACCL), EC 6.2.1.11, 6.3.4.10, 6.3.4.11
   ATP + Biotin + H+ → Biotinyl-5-AMP + Diphosphate  (cytoplasm)
   Genes: gp_Cbei___ONE____ZERO____ONE____FIVE__

Genes: gp_Cbei___FOUR____THREE____FOUR____SEVEN__, gp_Cbei___ONE____ZERO____ONE____FIVE__, gp_Cbei___ZERO____THREE____ZERO____ONE__, gp_Cbei___ONE____NINE____ONE____FOUR__